Pathway: Nucleotide metabolism - Boleophthalmus pectinirostris (great blue-spotted mudskipper)
KEGG pathway bpec01232
Organism: Boleophthalmus pectinirostris (great blue-spotted mudskipper) (Eukaryotes > Animals > Fishes > other Teleostei)
Derived from the reference map by orthology, which does not show that the pathway is active here.
Class: Pathway map

[Deoxyribonucleotide biosynthesis, ADP/GDP/CDP/UDP => dATP/dGTP/dCTP/dUTP (module M00053, complete in this genome)]
1. ADP => dADP. dADP + Thioredoxin disulfide + H2O <=> Thioredoxin + ADP (R02017, EC 1.17.4.1). Catalysed by ribonucleoside-diphosphate reductase subunit M1: 110163552, 110168084; ribonucleoside-diphosphate reductase subunit M2: 110163838, rrm2b (110167389).
2. dADP <=> dATP. ATP + dADP <=> ADP + dATP (R01137, EC 2.7.4.6). Catalysed by nucleoside-diphosphate kinase: nme7 (110154799), nme6 (110155612), nme3 (110158213), nme4 (110158228), 110163204, 110175087; adenylate/nucleoside-diphosphate kinase: ak9 (110155901).
3. New starting compound: GDP => dGDP. dGDP + Thioredoxin disulfide + H2O <=> GDP + Thioredoxin (R02019, EC 1.17.4.1). Catalysed by ribonucleoside-diphosphate reductase subunit M1: 110163552, 110168084; ribonucleoside-diphosphate reductase subunit M2: 110163838, rrm2b.
4. dGDP <=> dGTP. ATP + dGDP <=> ADP + dGTP (R01857, EC 2.7.4.6). Catalysed by nucleoside-diphosphate kinase: nme7, nme6, nme3, nme4, 110163204, 110175087; adenylate/nucleoside-diphosphate kinase: ak9.
5. New starting compound: CDP => dCDP. dCDP + Thioredoxin disulfide + H2O <=> Thioredoxin + CDP (R02024, EC 1.17.4.1). Catalysed by ribonucleoside-diphosphate reductase subunit M1: 110163552, 110168084; ribonucleoside-diphosphate reductase subunit M2: 110163838, rrm2b.
6. dCDP <=> dCTP. ATP + dCDP <=> ADP + dCTP (R02326, EC 2.7.4.6). Catalysed by nucleoside-diphosphate kinase: nme7, nme6, nme3, nme4, 110163204, 110175087; adenylate/nucleoside-diphosphate kinase: ak9.
7. New starting compound: UDP <=> dUDP. dUDP + Thioredoxin disulfide + H2O <=> Thioredoxin + UDP (R02018, EC 1.17.4.1). Catalysed by ribonucleoside-diphosphate reductase subunit M1: 110163552, 110168084; ribonucleoside-diphosphate reductase subunit M2: 110163838, rrm2b.
8. dUDP <=> dUTP. ATP + dUDP <=> ADP + dUTP (R02331, EC 2.7.4.6). Catalysed by nucleoside-diphosphate kinase: nme7, nme6, nme3, nme4, 110163204, 110175087; adenylate/nucleoside-diphosphate kinase: ak9.

[Adenine ribonucleotide degradation, AMP => Urate (module M00958, complete in this genome)]
1. AMP => IMP. AMP + H2O <=> IMP + Ammonia (R00181, EC 3.5.4.6). Catalysed by AMP deaminase: ampd1 (110157990), ampd3b (110160340), 110164109, ampd2b (110164687), 110168697.
2. IMP => Inosine. IMP + H2O <=> Inosine + Orthophosphate (R01126, EC 3.1.3.5). Catalysed by 5'-nucleotidase: 110155393, nt5c2a (110157282), 110162760, 110163787, nt5c1aa (110167519), nt5m (110173694), 110174141, nt5c2b (110175735); 5'-nucleotidase: nt5e (110166738).
3. From the substrate of step 1: AMP => Adenosine. AMP + H2O <=> Adenosine + Orthophosphate (R00183, EC 3.1.3.5). Catalysed by 5'-nucleotidase: 110155393, nt5c2a, 110162760, 110163787, nt5c1aa, nt5m, 110174141, nt5c2b; 5'-nucleotidase: nt5e.
4. Adenosine => Inosine. Adenosine + H2O <=> Inosine + Ammonia (R01560, EC 3.5.4.4). Catalysed by adenosine deaminase: ada (110154007); purine-nucleoside/S-methyl-5'-thioadenosine phosphorylase / adenosine deaminase: lacc1 (110170669); adenosine deaminase CECR1: ada2b (110161473), ada2a (110169384).
5. Inosine <=> Hypoxanthine. Inosine + Orthophosphate <=> Hypoxanthine + alpha-D-Ribose 1-phosphate (R01863, EC 2.4.2.1). Catalysed by purine-nucleoside phosphorylase: 110154502, pnp6 (110169502), pnp5a (110170756), 110171935; purine-nucleoside/S-methyl-5'-thioadenosine phosphorylase / adenosine deaminase: lacc1.
6. Hypoxanthine => Xanthine. Hypoxanthine + NAD+ + H2O <=> Xanthine + NADH + H+ (R01768, EC 1.17.1.4). Catalysed by xanthine dehydrogenase/oxidase: xdh (110166494). Alternatively: Hypoxanthine + Oxygen + H2O <=> Xanthine + Hydrogen peroxide (R01769, EC 1.17.3.2). Catalysed by xanthine dehydrogenase/oxidase: xdh.
7. Xanthine => Urate. Xanthine + NAD+ + H2O <=> Urate + NADH + H+ (R02103, EC 1.17.1.4). Catalysed by xanthine dehydrogenase/oxidase: xdh. Alternatively: Xanthine + H2O + Oxygen <=> Urate + Hydrogen peroxide (R02107, EC 1.17.3.2). Catalysed by xanthine dehydrogenase/oxidase: xdh.

[Pyrimidine deoxyribonucleotide biosynthesis, UDP => dTTP (module M00938, complete in this genome)]
1. UDP <=> dUDP. Reaction R02018 (110163552, 110168084, 110163838, rrm2b), as in step 7 of module M00053.
2. dUDP <=> dUTP. Reaction R02331 (nme7, nme6, nme3, nme4, 110163204, 110175087, ak9), as in step 8 of module M00053.
3. dUTP => dUMP. dUTP + H2O <=> dUMP + Diphosphate (R02100, EC 3.6.1.23). Catalysed by dUTP diphosphatase: dut (110173062).
4. dUMP => dTMP. dUMP + 5,10-Methylenetetrahydrofolate <=> Dihydrofolate + dTMP (R02101, EC 2.1.1.45). Catalysed by thymidylate synthase: tyms (110170099).
5. dTMP => dTDP. ATP + dTMP <=> ADP + dTDP (R02094, EC 2.7.4.9). Catalysed by dTMP kinase: dtymk (110154700).
6. dTDP <=> dTTP. ATP + dTDP <=> ADP + dTTP (R02093, EC 2.7.4.6). Catalysed by nucleoside-diphosphate kinase: nme7, nme6, nme3, nme4, 110163204, 110175087; adenylate/nucleoside-diphosphate kinase: ak9.

[Adenine ribonucleotide biosynthesis, IMP => ADP,ATP (module M00049, complete in this genome)]
1. IMP => N6-(1,2-Dicarboxyethyl)-AMP. GTP + IMP + L-Aspartate <=> GDP + Orthophosphate + N6-(1,2-Dicarboxyethyl)-AMP (R01135, EC 6.3.4.4). Catalysed by adenylosuccinate synthase: adss1 (110155511), adss2 (110157277), adss2l (110165073).
2. N6-(1,2-Dicarboxyethyl)-AMP => AMP. N6-(1,2-Dicarboxyethyl)-AMP <=> Fumarate + AMP (R01083, EC 4.3.2.2). Catalysed by adenylosuccinate lyase: adsl (110162337).
3. AMP <=> ADP. ATP + AMP <=> 2 ADP (R00127, EC 2.7.4.3). Catalysed by adenylate kinase: 110155418, 110156746, ak1 (110160568), 110161155, ak7b (110165477), ak4 (110167980), ak2 (110172177), ak5 (110174899), 110175036; adenylate kinase: ak6 (110172487); adenylate/nucleoside-diphosphate kinase: ak9. Alternatively: Nucleoside triphosphate + AMP <=> NDP + ADP (R00333, EC 2.7.4.10). Catalysed by nucleoside-triphosphate--adenylate kinase: ak3 (110174129).
4. ADP <=> ATP. ATP + NDP <=> ADP + Nucleoside triphosphate (R00331, EC 2.7.4.6). Catalysed by nucleoside-diphosphate kinase: nme7, nme6, nme3, nme4, 110163204, 110175087; adenylate/nucleoside-diphosphate kinase: ak9.

[Guanine ribonucleotide biosynthesis, IMP => GDP,GTP (module M00050, complete in this genome)]
1. IMP => Xanthosine 5'-phosphate. IMP + NAD+ + H2O <=> Xanthosine 5'-phosphate + NADH + H+ (R01130, EC 1.1.1.205). Catalysed by IMP dehydrogenase: impdh2 (110156023), impdh1b (110161502), impdh1a (110166814).
2. Xanthosine 5'-phosphate => GMP. ATP + Xanthosine 5'-phosphate + Ammonia <=> AMP + Diphosphate + GMP (R01230, EC 6.3.5.2). Catalysed by GMP synthase (glutamine-hydrolysing): gmps (110171877). Alternatively: ATP + Xanthosine 5'-phosphate + L-Glutamine + H2O <=> AMP + Diphosphate + GMP + L-Glutamate (R01231, EC 6.3.5.2). Catalysed by GMP synthase (glutamine-hydrolysing): gmps.
3. GMP <=> GDP. ATP + GMP <=> ADP + GDP (R00332, EC 2.7.4.8). Catalysed by guanylate kinase: guk1a (110157246), guk1b (110160043).
4. GDP <=> GTP. ATP + GDP <=> ADP + GTP (R00330, EC 2.7.4.6). Catalysed by nucleoside-diphosphate kinase: nme7, nme6, nme3, nme4, 110163204, 110175087; adenylate/nucleoside-diphosphate kinase: ak9.

[Pyrimidine ribonucleotide biosynthesis, UMP => UDP/UTP,CDP/CTP (module M00052, complete in this genome)]
1. UMP <=> UDP. ATP + UMP <=> ADP + UDP (R00158, EC 2.7.4.14). Catalysed by UMP-CMP kinase: cmpk1 (110173526).
2. UDP <=> UTP. ATP + UDP <=> ADP + UTP (R00156, EC 2.7.4.6). Catalysed by nucleoside-diphosphate kinase: nme7, nme6, nme3, nme4, 110163204, 110175087; adenylate/nucleoside-diphosphate kinase: ak9.
3. UTP => CTP. ATP + UTP + Ammonia <=> ADP + Orthophosphate + CTP (R00571, EC 6.3.4.2). Catalysed by CTP synthase: ctps1a (110167233), 110174258. Alternatively: ATP + UTP + L-Glutamine + H2O <=> ADP + Orthophosphate + CTP + L-Glutamate (R00573, EC 6.3.4.2). Catalysed by CTP synthase: ctps1a, 110174258.
4. CTP <=> CDP. ATP + CDP <=> ADP + CTP (R00570, EC 2.7.4.6). Catalysed by nucleoside-diphosphate kinase: nme7, nme6, nme3, nme4, 110163204, 110175087; adenylate/nucleoside-diphosphate kinase: ak9.

[Guanine ribonucleotide degradation, GMP => Urate (module M00959, complete in this genome)]
1. GMP => Guanosine. GMP + H2O <=> Guanosine + Orthophosphate (R01227, EC 3.1.3.5). Catalysed by 5'-nucleotidase: 110155393, nt5c2a, 110162760, 110163787, nt5c1aa, nt5m, 110174141, nt5c2b; 5'-nucleotidase: nt5e.
2. Guanosine <=> Guanine. Guanosine + Orthophosphate <=> Guanine + alpha-D-Ribose 1-phosphate (R02147, EC 2.4.2.1). Catalysed by purine-nucleoside phosphorylase: 110154502, pnp6, pnp5a, 110171935; purine-nucleoside/S-methyl-5'-thioadenosine phosphorylase / adenosine deaminase: lacc1.
3. Guanine => Xanthine. Guanine + H2O <=> Xanthine + Ammonia (R01676, EC 3.5.4.3). Catalysed by guanine deaminase: gda (110169864).
4. Xanthine => Urate. Reaction R02103 (xdh), as in step 7 of module M00958. Alternatively: Reaction R02107 (xdh), as in step 7 of module M00958.

[Further reactions]
ADP => AMP. ADP + H2O <=> AMP + Orthophosphate (R00122, EC 3.6.1.5). Catalysed by apyrase: entpd3 (110171693), entpd1 (110174579).
Adenine <=> AMP. AMP + Diphosphate <=> Adenine + 5-Phospho-alpha-D-ribose 1-diphosphate (R00190, EC 2.4.2.7). Catalysed by adenine phosphoribosyltransferase: aprt (110157207).
Hypoxanthine => IMP. IMP + Diphosphate <=> Hypoxanthine + 5-Phospho-alpha-D-ribose 1-diphosphate (R01132, EC 2.4.2.8). Catalysed by hypoxanthine phosphoribosyltransferase: hprt1 (110153916), hprt1l (110166833).
GDP => GMP. GDP + H2O <=> GMP + Orthophosphate (R00328, EC 3.6.1.5, 3.6.1.6). Catalysed by apyrase: entpd3, entpd1; ectonucleoside triphosphate diphosphohydrolase 5/6: entpd5a (110155498), entpd6 (110166507), 110168259; soluble calcium-activated nucleotidase 1: cant1b (110165198), cant1a (110168045), 110168394; ectonucleoside triphosphate diphosphohydrolase 4: entpd4 (110169856).
GMP => IMP. IMP + Ammonia + NADP+ <=> GMP + NADPH + H+ (R01134, EC 1.7.1.7). Catalysed by GMP reductase: gmpr (110167411), gmpr2 (110172010).
Deoxyguanosine => dGMP. ATP + Deoxyguanosine <=> ADP + dGMP (R01967, EC 2.7.1.113). Catalysed by deoxycitidine/deoxyadenosine/deoxyguanosine kinase: dck (110157441), 110175010; deoxyguanosine kinase: dguok (110172458).
dGMP => Deoxyguanosine. dGMP + H2O <=> Deoxyguanosine + Orthophosphate (R01968, EC 3.1.3.5, 3.1.3.89). Catalysed by 5'-nucleotidase: 110155393, nt5c2a, 110162760, 110163787, nt5c1aa, nt5m, 110174141, nt5c2b; 5'-deoxynucleotidase: hddc2 (110153406); 5'-nucleotidase: nt5e.
Deoxyguanosine <=> Guanine. Deoxyguanosine + Orthophosphate <=> Guanine + 2-Deoxy-D-ribose 1-phosphate (R01969, EC 2.4.2.1). Catalysed by purine-nucleoside phosphorylase: 110154502, pnp6, pnp5a, 110171935.
Guanine => GMP. GMP + Diphosphate <=> Guanine + 5-Phospho-alpha-D-ribose 1-diphosphate (R01229, EC 2.4.2.8). Catalysed by hypoxanthine phosphoribosyltransferase: hprt1, hprt1l.
dGMP <=> dGDP. ATP + dGMP <=> ADP + dGDP (R02090, EC 2.7.4.8). Catalysed by guanylate kinase: guk1a, guk1b.
CDP => CMP. CDP + H2O <=> CMP + Orthophosphate (R00514, EC 3.6.1.5). Catalysed by apyrase: entpd3, entpd1.
UMP => Uridine. UMP + H2O <=> Uridine + Orthophosphate (R00963, EC 3.1.3.5). Catalysed by 5'-nucleotidase: 110155393, nt5c2a, 110162760, 110163787, nt5c1aa, nt5m, 110174141, nt5c2b; 5'-nucleotidase: nt5e.
Uridine => UMP. ATP + Uridine <=> ADP + UMP (R00964, EC 2.7.1.48). Catalysed by uridine kinase: 110154835, uck1 (110157299), uckl1a (110164586), uckl1b (110164626), si:ch211-243j20.2 (110167002), 110173570, uck2b (110173571).
Uridine => UMP. GTP + Uridine <=> GDP + UMP (R00968, EC 2.7.1.48). Catalysed by uridine kinase: 110154835, uck1, uckl1a, uckl1b, si:ch211-243j20.2, 110173570, uck2b.
Uridine <=> Uracil. Uridine + Orthophosphate <=> Uracil + alpha-D-Ribose 1-phosphate (R01876, EC 2.4.2.3). Catalysed by uridine phosphorylase: upp2 (110166608), upp1 (110171675).
CMP => Cytidine. CMP + H2O <=> Cytidine + Orthophosphate (R00511, EC 3.1.3.5, 3.1.3.91). Catalysed by 5'-nucleotidase: 110155393, nt5c2a, 110162760, 110163787, nt5c1aa, nt5m, 110174141, nt5c2b; 5'-nucleotidase: nt5e; 7-methylguanosine nucleotidase: 110154312, nt5c3a (110161310), nt5c3b (110161745).
Cytidine => CMP. ATP + Cytidine <=> ADP + CMP (R00513, EC 2.7.1.48). Catalysed by uridine kinase: 110154835, uck1, uckl1a, uckl1b, si:ch211-243j20.2, 110173570, uck2b.
CMP <=> CDP. ATP + CMP <=> ADP + CDP (R00512, EC 2.7.4.14). Catalysed by UMP-CMP kinase: cmpk1.
Cytidine => CMP. GTP + Cytidine <=> GDP + CMP (R00517, EC 2.7.1.48). Catalysed by uridine kinase: 110154835, uck1, uckl1a, uckl1b, si:ch211-243j20.2, 110173570, uck2b.
Cytidine => Uridine. Cytidine + H2O <=> Uridine + Ammonia (R01878, EC 3.5.4.5). Catalysed by cytidine deaminase: cdab (110165804), zgc:103586 (110172041).
dCTP => dCMP. dCTP + H2O <=> dCMP + Diphosphate (R01668, EC 3.6.1.12). Catalysed by dCTP diphosphatase: dctpp1 (110167623).
dCMP => dUMP. dCMP + H2O <=> dUMP + Ammonia (R01663, EC 3.5.4.12). Catalysed by dCMP deaminase: dctd (110155999), 110167586.
dUMP => dUDP. ATP + dUMP <=> ADP + dUDP (R02098, EC 2.7.4.9). Catalysed by dTMP kinase: dtymk.
dUMP => Deoxyuridine. dUMP + H2O <=> Deoxyuridine + Orthophosphate (R02102, EC 3.1.3.5, 3.1.3.89). Catalysed by 5'-nucleotidase: 110155393, nt5c2a, 110162760, 110163787, nt5c1aa, nt5m, 110174141, nt5c2b; 5'-deoxynucleotidase: hddc2; 5'-nucleotidase: nt5e.
Deoxyuridine => dUMP. ATP + Deoxyuridine <=> ADP + dUMP (R02099, EC 2.7.1.21). Catalysed by thymidine kinase: tk2 (110157008), tk1 (110165222).
dCMP => Deoxycytidine. dCMP + H2O <=> Deoxycytidine + Orthophosphate (R01664, EC 3.1.3.5, 3.1.3.89). Catalysed by 5'-nucleotidase: 110155393, nt5c2a, 110162760, 110163787, nt5c1aa, nt5m, 110174141, nt5c2b; 5'-deoxynucleotidase: hddc2; 5'-nucleotidase: nt5e.
Deoxycytidine => dCMP. ATP + Deoxycytidine <=> ADP + dCMP (R01666, EC 2.7.1.74). Catalysed by deoxycitidine/deoxyadenosine/deoxyguanosine kinase: dck, 110175010.
dCMP <=> dCDP. ATP + dCMP <=> ADP + dCDP (R01665, EC 2.7.4.14). Catalysed by UMP-CMP kinase: cmpk1.
Deoxycytidine => Deoxyuridine. Deoxycytidine + H2O <=> Deoxyuridine + Ammonia (R02485, EC 3.5.4.5). Catalysed by cytidine deaminase: cdab, zgc:103586.
dTMP => Thymidine. dTMP + H2O <=> Thymidine + Orthophosphate (R01569, EC 3.1.3.5, 3.1.3.89). Catalysed by 5'-nucleotidase: 110155393, nt5c2a, 110162760, 110163787, nt5c1aa, nt5m, 110174141, nt5c2b; 5'-deoxynucleotidase: hddc2; 5'-nucleotidase: nt5e.
Thymidine => dTMP. ATP + Thymidine <=> ADP + dTMP (R01567, EC 2.7.1.21). Catalysed by thymidine kinase: tk2, tk1.
Thymidine <=> Thymine. Thymidine + Orthophosphate <=> Thymine + 2-Deoxy-D-ribose 1-phosphate (R01570, EC 2.4.2.4). Catalysed by thymidine phosphorylase: tymp (110161787).
dTDP => dTMP. dTDP + H2O <=> dTMP + Orthophosphate (R02092, EC 3.6.1.5). Catalysed by apyrase: entpd3, entpd1.
dTTP => dTDP. dTTP + H2O <=> dTDP + Orthophosphate (R02095, EC 3.6.1.5). Catalysed by apyrase: entpd3, entpd1.
dTTP => dTMP. dTTP + H2O <=> dTMP + Diphosphate (R11323, EC 3.6.1.9, 3.6.1.-). Catalysed by ectonucleotide pyrophosphatase/phosphodiesterase family member 1/3: 110156490, enpp1 (110159103); putative bifunctional nucleoside triphosphate pyrophosphatase / methyltransferase: asmtl (110170600).
Adenosine <=> AMP. ATP + Adenosine <=> ADP + AMP (R00185, EC 2.7.1.20). Catalysed by adenosine kinase: adka (110157186), 110160421, 110164417.
Adenosine <=> Adenine. Adenosine + Orthophosphate <=> Adenine + alpha-D-Ribose 1-phosphate (R01561, EC 2.4.2.1). Catalysed by purine-nucleoside phosphorylase: 110154502, pnp6, pnp5a, 110171935; purine-nucleoside/S-methyl-5'-thioadenosine phosphorylase / adenosine deaminase: lacc1.
Xanthine => Xanthosine 5'-phosphate. Xanthosine 5'-phosphate + Diphosphate <=> Xanthine + 5-Phospho-alpha-D-ribose 1-diphosphate (R02142, EC 2.4.2.8). Catalysed by hypoxanthine phosphoribosyltransferase: hprt1, hprt1l.
Xanthosine 5'-phosphate => Xanthosine. Xanthosine 5'-phosphate + H2O <=> Xanthosine + Orthophosphate (R02719, EC 3.1.3.5). Catalysed by 5'-nucleotidase: 110155393, nt5c2a, 110162760, 110163787, nt5c1aa, nt5m, 110174141, nt5c2b; 5'-nucleotidase: nt5e.
Xanthosine <=> Xanthine. Xanthosine + Orthophosphate <=> Xanthine + alpha-D-Ribose 1-phosphate (R02297, EC 2.4.2.1). Catalysed by purine-nucleoside phosphorylase: 110154502, pnp6, pnp5a, 110171935.
ATP => ADP. ATP + H2O <=> ADP + Orthophosphate (R00086, EC 3.6.1.15, 3.6.1.5, 3.6.1.-). Catalysed by adenosinetriphosphatase: 110154658, entpd2 (110163994); apyrase: entpd3, entpd1; nucleoside-triphosphatase: ntpcr (110157223).
ATP => AMP. ATP + H2O <=> AMP + Diphosphate (R00087, EC 3.6.1.9). Catalysed by ectonucleotide pyrophosphatase/phosphodiesterase family member 1/3: 110156490, enpp1.
GTP => GDP. GTP + H2O <=> GDP + Orthophosphate (R00335, EC 3.6.1.5). Catalysed by apyrase: entpd3, entpd1.
GTP => GMP. GTP + H2O <=> GMP + Diphosphate (R00426, EC 3.6.1.9). Catalysed by ectonucleotide pyrophosphatase/phosphodiesterase family member 1/3: 110156490, enpp1.
UTP => UDP. UTP + H2O <=> UDP + Orthophosphate (R00159, EC 3.6.1.5). Catalysed by apyrase: entpd3, entpd1.
UTP => UMP. UTP + H2O <=> UMP + Diphosphate (R00662, EC 3.6.1.9, 3.6.1.-). Catalysed by ectonucleotide pyrophosphatase/phosphodiesterase family member 1/3: 110156490, enpp1; putative bifunctional nucleoside triphosphate pyrophosphatase / methyltransferase: asmtl.
CTP => CMP. CTP + H2O <=> CMP + Diphosphate (R00515, EC 3.6.1.9, 3.6.1.-). Catalysed by ectonucleotide pyrophosphatase/phosphodiesterase family member 1/3: 110156490, enpp1; putative bifunctional nucleoside triphosphate pyrophosphatase / methyltransferase: asmtl.
CTP => CDP. CTP + H2O <=> CDP + Orthophosphate (R00569, EC 3.6.1.5). Catalysed by apyrase: entpd3, entpd1.
XTP => Xanthosine 5'-phosphate. XTP + H2O <=> Xanthosine 5'-phosphate + Diphosphate (R02720, EC 3.6.1.66). Catalysed by XTP/dITP diphosphohydrolase: itpa (110154866).
dIDP <=> dITP. ATP + dIDP <=> ADP + dITP (R03530, EC 2.7.4.6). Catalysed by nucleoside-diphosphate kinase: nme7, nme6, nme3, nme4, 110163204, 110175087; adenylate/nucleoside-diphosphate kinase: ak9.
dITP => 2'-Deoxyinosine 5'-phosphate. dITP + H2O <=> 2'-Deoxyinosine 5'-phosphate + Diphosphate (R03531, EC 3.6.1.66). Catalysed by XTP/dITP diphosphohydrolase: itpa.
2'-Deoxyinosine 5'-phosphate => Deoxyinosine. 2'-Deoxyinosine 5'-phosphate + H2O <=> Deoxyinosine + Orthophosphate (R12958, EC 3.1.3.5, 3.1.3.89). Catalysed by 5'-nucleotidase: 110155393, nt5c2a, 110162760, 110163787, nt5c1aa, nt5m, 110174141, nt5c2b; 5'-deoxynucleotidase: hddc2; 5'-nucleotidase: nt5e.
Deoxyinosine <=> Hypoxanthine. Deoxyinosine + Orthophosphate <=> Hypoxanthine + 2-Deoxy-D-ribose 1-phosphate (R02748, EC 2.4.2.1). Catalysed by purine-nucleoside phosphorylase: 110154502, pnp6, pnp5a, 110171935.
dIDP => 2'-Deoxyinosine 5'-phosphate. dIDP + H2O <=> 2'-Deoxyinosine 5'-phosphate + Orthophosphate (R10235, EC 3.6.1.64). Catalysed by U8 snoRNA-decapping enzyme: zgc:103759 (110158096).
ITP => IDP. ITP + H2O <=> IDP + Orthophosphate (R00719, EC 3.6.1.5). Catalysed by apyrase: entpd3, entpd1.
IDP <=> ITP. ATP + IDP <=> ADP + ITP (R00722, EC 2.7.4.6). Catalysed by nucleoside-diphosphate kinase: nme7, nme6, nme3, nme4, 110163204, 110175087; adenylate/nucleoside-diphosphate kinase: ak9.
IDP => IMP. IDP + H2O <=> IMP + Orthophosphate (R00961, EC 3.6.1.5, 3.6.1.6, 3.6.1.64). Catalysed by apyrase: entpd3, entpd1; ectonucleoside triphosphate diphosphohydrolase 5/6: entpd5a, entpd6, 110168259; soluble calcium-activated nucleotidase 1: cant1b, cant1a, 110168394; ectonucleoside triphosphate diphosphohydrolase 4: entpd4; U8 snoRNA-decapping enzyme: zgc:103759.
dAMP <=> dADP. ATP + dAMP <=> ADP + dADP (R01547, EC 2.7.4.3). Catalysed by adenylate kinase: 110155418, 110156746, ak1, 110161155, ak7b, ak4, ak2, ak5, 110175036; adenylate kinase: ak6; adenylate/nucleoside-diphosphate kinase: ak9.
dAMP => Deoxyadenosine. dAMP + H2O <=> Deoxyadenosine + Orthophosphate (R02088, EC 3.1.3.5, 3.1.3.89). Catalysed by 5'-nucleotidase: 110155393, nt5c2a, 110162760, 110163787, nt5c1aa, nt5m, 110174141, nt5c2b; 5'-deoxynucleotidase: hddc2; 5'-nucleotidase: nt5e.
Deoxyadenosine => dAMP. ATP + Deoxyadenosine <=> ADP + dAMP (R02089, EC 2.7.1.76). Catalysed by deoxycitidine/deoxyadenosine/deoxyguanosine kinase: dck, 110175010.
Deoxyadenosine => Deoxyinosine. Deoxyadenosine + H2O <=> Deoxyinosine + Ammonia (R02556, EC 3.5.4.4). Catalysed by adenosine deaminase: ada; adenosine deaminase CECR1: ada2b, ada2a.
Deoxyadenosine <=> Adenine. Deoxyadenosine + Orthophosphate <=> Adenine + 2-Deoxy-D-ribose 1-phosphate (R02557, EC 2.4.2.1). Catalysed by purine-nucleoside phosphorylase: 110154502, pnp6, pnp5a, 110171935.

[Modules complete in this genome]
Adenine ribonucleotide biosynthesis, IMP => ADP,ATP (M00049)
Guanine ribonucleotide biosynthesis, IMP => GDP,GTP (M00050)
Pyrimidine ribonucleotide biosynthesis, UMP => UDP/UTP,CDP/CTP (M00052)
Deoxyribonucleotide biosynthesis, ADP/GDP/CDP/UDP => dATP/dGTP/dCTP/dUTP (M00053)
Pyrimidine deoxyribonucleotide biosynthesis, UDP => dTTP (M00938)
Guanine ribonucleotide degradation, GMP => Urate (M00959)
Adenine ribonucleotide degradation, AMP => Urate (M00958)
